A KEGG organism pathway
Organism: Borrelia sp. HM (Prokaryotes > Bacteria > Spirochaetota > Borrelia)
The steps and any description are KEGG's general ones. This genome's genes are matched to them by orthology.

## Reaction sequence 1
(1) Glycerone phosphate <=> D-Glyceraldehyde 3-phosphate. D-Glyceraldehyde 3-phosphate <=> Glycerone phosphate (R01015, EC 5.3.1.1). Catalysed by triosephosphate isomerase (TIM): tpiA (BKFM_00061).
(2) D-Glyceraldehyde 3-phosphate <=> 3-Phospho-D-glyceroyl phosphate. D-Glyceraldehyde 3-phosphate + Orthophosphate + NAD+ <=> 3-Phospho-D-glyceroyl phosphate + NADH + H+ (R01061, EC 1.2.1.12). Catalysed by glyceraldehyde 3-phosphate dehydrogenase (phosphorylating): gap (BKFM_00063).
(3) 3-Phospho-D-glyceroyl phosphate <=> 3-Phospho-D-glycerate. ATP + 3-Phospho-D-glycerate <=> ADP + 3-Phospho-D-glyceroyl phosphate (R01512, EC 2.7.2.3). Catalysed by phosphoglycerate kinase: pgk (BKFM_00062).
(4) 3-Phospho-D-glycerate <=> 2-Phospho-D-glycerate. 2-Phospho-D-glycerate <=> 3-Phospho-D-glycerate (R01518, EC 5.4.2.11). Catalysed by 2,3-bisphosphoglycerate-dependent phosphoglycerate mutase: gpmA (BKFM_00657).
(5) 2-Phospho-D-glycerate <=> Phosphoenolpyruvate. 2-Phospho-D-glycerate <=> Phosphoenolpyruvate + H2O (R00658, EC 4.2.1.11). Catalysed by enolase 1/2/3: eno (BKFM_00337).
(6) Phosphoenolpyruvate => Pyruvate. ATP + Pyruvate <=> ADP + Phosphoenolpyruvate (R00200, EC 2.7.1.40). Catalysed by pyruvate kinase: pyk (BKFM_00348).

## Reaction sequence 2
(1) beta-D-Glucose 6-phosphate => D-Glucono-1,5-lactone 6-phosphate. beta-D-Glucose 6-phosphate + NADP+ <=> D-Glucono-1,5-lactone 6-phosphate + NADPH + H+ (R02736, EC 1.1.1.363, 1.1.1.49). Catalysed by glucose-6-phosphate 1-dehydrogenase: zwf (BKFM_00635). Alternatively: beta-D-Glucose 6-phosphate + NAD+ <=> D-Glucono-1,5-lactone 6-phosphate + NADH + H+ (R10907, EC 1.1.1.363). Catalysed by glucose-6-phosphate 1-dehydrogenase: zwf.
(2) D-Glucono-1,5-lactone 6-phosphate => 6-Phospho-D-gluconate. D-Glucono-1,5-lactone 6-phosphate + H2O <=> 6-Phospho-D-gluconate (R02035, EC 3.1.1.31). Catalysed by 6-phosphogluconolactonase: pgl (BKFM_00222).
(3) 6-Phospho-D-gluconate => D-Ribulose 5-phosphate. 6-Phospho-D-gluconate + NADP+ <=> D-Ribulose 5-phosphate + CO2 + NADPH + H+ (R01528, EC 1.1.1.44). Catalysed by 6-phosphogluconate dehydrogenase: gndA (BKFM_00561). Alternatively: 6-Phospho-D-gluconate + NAD+ <=> D-Ribulose 5-phosphate + CO2 + NADH + H+ (R10221, EC 1.1.1.343). Catalysed by 6-phosphogluconate dehydrogenase: gndA.

## Reaction sequence 3
(1) Acetyl-CoA <=> Acetyl phosphate. Acetyl-CoA + Orthophosphate <=> CoA + Acetyl phosphate (R00230, EC 2.3.1.8). Catalysed by phosphate acetyltransferase: pta (BKFM_00584).
(2) Acetyl phosphate <=> Acetate. ATP + Acetate <=> ADP + Acetyl phosphate (R00315, EC 2.7.2.1). Catalysed by acetate kinase: ackA (BKFM_00620).

## Reaction sequence 4 (genes listed for only part of it)
(1) alpha-D-Glucose => alpha-D-Glucose 6-phosphate. Reaction R01786 or R02189 or R09085. No gene is listed for this step.
(2) alpha-D-Glucose 6-phosphate <=> D-Fructose 6-phosphate (R13199, EC 5.3.1.9). Catalysed by glucose-6-phosphate isomerase: pgi (BKFM_00731).
(3) D-Fructose 6-phosphate => D-Fructose 1,6-bisphosphate. ATP + D-Fructose 6-phosphate <=> ADP + D-Fructose 1,6-bisphosphate (R00756, EC 2.7.1.11). Catalysed by 6-phosphofructokinase 1: pfkA (BKFM_00728).
(4) D-Fructose 1,6-bisphosphate <=> Glycerone phosphate + D-Glyceraldehyde 3-phosphate (R01068, EC 4.1.2.13). Catalysed by fructose-bisphosphate aldolase, class II: fba (BKFM_00443).
(5) Glycerone phosphate <=> D-Glyceraldehyde 3-phosphate. Reaction R01015 (tpiA), as in step 1 of reaction sequence 1.
(6) D-Glyceraldehyde 3-phosphate <=> 3-Phospho-D-glyceroyl phosphate. Reaction R01061 (gap), as in step 2 of reaction sequence 1.
(7) 3-Phospho-D-glyceroyl phosphate <=> 3-Phospho-D-glycerate. Reaction R01512 (pgk), as in step 3 of reaction sequence 1.
(8) 3-Phospho-D-glycerate <=> 2-Phospho-D-glycerate. Reaction R01518 (gpmA), as in step 4 of reaction sequence 1.
(9) 2-Phospho-D-glycerate <=> Phosphoenolpyruvate. Reaction R00658 (eno), as in step 5 of reaction sequence 1.
(10) Phosphoenolpyruvate => Pyruvate. Reaction R00200 (pyk), as in step 6 of reaction sequence 1.

## Further reactions
- Acetoacetyl-CoA <=> Acetyl-CoA. 2 Acetyl-CoA <=> CoA + Acetoacetyl-CoA (R00238, EC 2.3.1.9). Catalysed by acetyl-CoA C-acetyltransferase: BKFM_00114.
- D-Erythrose 4-phosphate + Glycerone phosphate => Sedoheptulose 1,7-bisphosphate. Sedoheptulose 1,7-bisphosphate <=> Glycerone phosphate + D-Erythrose 4-phosphate (R01829, EC 4.1.2.13). Catalysed by fructose-bisphosphate aldolase, class II: fba.
- D-Ribose 5-phosphate <=> D-Ribulose 5-phosphate (R01056, EC 5.3.1.6). Catalysed by ribose 5-phosphate isomerase A: rpiA (BKFM_00656).
- Glycine => L-Serine. 5,10-Methylenetetrahydrofolate + Glycine + H2O <=> Tetrahydrofolate + L-Serine (R00945, EC 2.1.2.1). Catalysed by glycine hydroxymethyltransferase: glyA (BKFM_00596).
- 10-Formyltetrahydrofolate => 5,10-Methenyltetrahydrofolate. 5,10-Methenyltetrahydrofolate + H2O <=> 10-Formyltetrahydrofolate + H+ (R01655, EC 3.5.4.9). Catalysed by methylenetetrahydrofolate dehydrogenase (NADP+) / methenyltetrahydrofolate cyclohydrolase: folD (BKFM_00034).
- 5,10-Methenyltetrahydrofolate => 5,10-Methylenetetrahydrofolate. 5,10-Methylenetetrahydrofolate + NADP+ <=> 5,10-Methenyltetrahydrofolate + NADPH (R01220, EC 1.5.1.5). Catalysed by methylenetetrahydrofolate dehydrogenase (NADP+) / methenyltetrahydrofolate cyclohydrolase: folD.
- D-Ribose 5-phosphate <=> 5-Phospho-alpha-D-ribose 1-diphosphate. ATP + D-Ribose 5-phosphate <=> AMP + 5-Phospho-alpha-D-ribose 1-diphosphate (R01049, EC 2.7.6.1). Catalysed by ribose-phosphate pyrophosphokinase: prsA (BKFM_00544).
- alpha-D-Glucose 6-phosphate <=> beta-D-Fructose 6-phosphate (R02740, EC 5.3.1.9). Catalysed by glucose-6-phosphate isomerase: pgi.
- Ammonia => Carbamoyl phosphate. ATP + Ammonia + HCO3- <=> ADP + Carbamoyl phosphate + H2O (R00150, EC 2.7.2.2). Catalysed by carbamate kinase: arcC1 (BKFM_00848).

This pathway is Carbon metabolism - Borrelia sp. HM.
KEGG pathway boq01200
Class: Pathway map

Carbon metabolism is the most basic aspect of life. This map presents an overall view of central carbon metabolism, where the number of carbons is shown for each compound denoted by a circle, excluding a cofactor (CoA, CoM, THF, or THMPT) that is replaced by an asterisk. The map contains carbon utilization pathways of glycolysis (map00010), pentose phosphate pathway (map00030), and citrate cycle (map00020), and six known carbon fixation pathways (map00710 and map00720) as well as some pathways of methane metabolism (map00680). The six carbon fixation pathways are: (1) reductive pentose phosphate cycle (Calvin cycle) in plants and cyanobacteria that perform oxygenic photosynthesis, (2) reductive citrate cycle in photosynthetic green sulfur bacteria and some chemolithoautotrophs, (3) 3-hydroxypropionate bi-cycle in photosynthetic green nonsulfur bacteria, two variants of 4-hydroxybutyrate pathways in Crenarchaeota called (4) hydroxypropionate-hydroxybutyrate cycle and (5) dicarboxylate-hydroxybutyrate cycle, and (6) reductive acetyl-CoA pathway in methanogenic bacteria.

## Modules complete in this genome
- Glycolysis, core module involving three-carbon compounds (M00002)
- PRPP biosynthesis, ribose-5P => PRPP (M00005)
- Pentose phosphate pathway, oxidative phase, glucose-6P => ribulose-5P (M00006)
- Phosphate acetyltransferase-acetate kinase pathway, acetyl-CoA => acetate (M00579)
